Pathway: C5-Branched dibasic acid metabolism - Listeria ivanovii subsp. londoniensis WSLC 30167
KEGG pathway lia00660
Organism: Listeria ivanovii subsp. londoniensis WSLC 30167 (Prokaryotes > Bacteria > Bacilli > Listeria)
The steps and any description are KEGG's general ones. This genome's genes are matched to them by orthology.
Class: Metabolism > Carbohydrate metabolism

Isoleucine biosynthesis, pyruvate => 2-oxobutanoate (module M00535, partly present):
1) Pyruvate => (R)-2-Methylmalate. Reaction R07399. No gene is listed for this step.
2) (R)-2-Methylmalate <=> 2-Methylmaleate. (R)-2-Methylmalate <=> 2-Methylmaleate + H2O (R03896, EC 4.2.1.35). Catalysed by 3-isopropylmalate/(R)-2-methylmalate dehydratase large subunit: JL58_10555; 3-isopropylmalate/(R)-2-methylmalate dehydratase small subunit: leuD (JL58_10560).
3) 2-Methylmaleate <=> D-erythro-3-Methylmalate. 2-Methylmaleate + H2O <=> D-erythro-3-Methylmalate (R03898, EC 4.2.1.35). Catalysed by 3-isopropylmalate/(R)-2-methylmalate dehydratase large subunit: JL58_10555; 3-isopropylmalate/(R)-2-methylmalate dehydratase small subunit: leuD.
4) D-erythro-3-Methylmalate <=> 2-Oxobutanoate. 2-Oxobutanoate + CO2 + NADH + H+ <=> D-erythro-3-Methylmalate + NAD+ (R00994, EC 1.1.1.85). Catalysed by 3-isopropylmalate dehydrogenase: JL58_10550.

Further reactions:
  Pyruvate => (S)-2-Acetolactate. (S)-2-Acetolactate + CO2 <=> 2 Pyruvate (R00226, EC 2.2.1.6). Catalysed by acetolactate synthase I/II/III large subunit: JL58_10530, JL58_10650; acetolactate synthase I/III small subunit: JL58_10535.
  (S)-2-Acetolactate => (R)-Acetoin. (S)-2-Acetolactate <=> (R)-Acetoin + CO2 (R02948, EC 4.1.1.5). Catalysed by acetolactate decarboxylase: JL58_10570.
